Male whole body metabolic reconstruction, Harvetta. (Digital-Metabolic-Twin-Centre/gpuGEM): Transport, extracellular (part 2 of 94)
Organism: Homo sapiens
17797 reactions and 281 genes.

- L-Histidine [cytosol] ⇌ L-Histidine [bpI]. transport of L-Histidine by y+ transporter (bpI), encoded by SLC7A1.
- L-Dopa [cytosol] + L-Histidine [bpI] → L-Histidine [cytosol] + L-Dopa [bpI]. Exit of dopa into portal blood via LAT2/4f2hc, antiport with histidine (bpI), encoded by (SLC7A8) and (SLC3A2).
- L-Histidine [extracellular space] ⇌ L-Histidine [cytosol]. L-Histidine Transport via Diffusion (Extracellular to Cytosol), encoded by SLC38A4. MetaNetX MNXR100649.
- L-Histidine [cytosol] → L-Histidine [bpI]. L-Histidine Transport via Diffusion (Extracellular to Cytosol) (sIEC), encoded by SLC38A4.
- L-Isoleucine [cytosol] + L-Histidine [bpI] → L-Histidine [cytosol] + L-Isoleucine [bpI]. Amino Acid-Polyamine-Organocation (Apc) Tcdb:2.A.3.8.15 (sIEC), encoded by SLC7A9.
- L-Dopa [cytosol] + L-Isoleucine [bpI] → L-Isoleucine [cytosol] + L-Dopa [bpI]. Exit of dopa into portal blood via LAT2/4f2hc, antiport with isoleucine (bpI), encoded by (SLC7A8) and (SLC3A2).
- L-Isoleucine [cytosol] + L-Methionine [extracellular space] → L-Isoleucine [extracellular space] + L-Methionine [cytosol]. Amino Acid-Polyamine-Organocation (Apc) Tcdb:2.A.3.8.1, encoded by SLC7A5. MetaNetX MNXR105560.
- L-Methionine [extracellular space] ⇌ L-Methionine [cytosol]. L-Methionine Transport via Diffusion (Extracellular to Cytosol), encoded by SLC43A1 or SLC43A2. MetaNetX MNXR101493.
- L-Methionine [bpI] ⇌ L-Methionine [cytosol]. L-Methionine Transport via Diffusion (Extracellular to Cytosol) (sIEC), encoded by SLC43A1 or SLC43A2.
- L-Isoleucine [cytosol] + L-Threonine [extracellular space] → L-Isoleucine [extracellular space] + L-Threonine [cytosol]. Amino Acid-Polyamine-Organocation (Apc) Tcdb:2.A.3.8.1, encoded by SLC7A5. MetaNetX MNXR105605.
- Sodium [luI] + L-Serine [luI] + L-Threonine [cytosol] → Sodium [cytosol] + L-Serine [cytosol] + L-Threonine [luI]. L-Serine/L-Threonine Na-Dependent Exchange (Ser-L In) (sIEC), encoded by SLC1A4 or SLC1A5.
- L-Serine [cytosol] + Sodium [bpI] + L-Alanine [bpI] → Sodium [cytosol] + L-Alanine [cytosol] + L-Serine [bpI]. L-Alanine/L-Serine Na-Dependent Exchange (Ala-L In) (sIEC), encoded by SLC1A4 or SLC1A5.
- L-Dopa [cytosol] + L-Serine [bpI] → L-Serine [cytosol] + L-Dopa [bpI]. Exit of dopa into portal blood via LAT2/4f2hc, antiport with serine (bpI), encoded by (SLC7A8) and (SLC3A2).
- L-Serine [cytosol] + Sodium [bpI] + L-Cysteine [bpI] → Sodium [cytosol] + L-Cysteine [cytosol] + L-Serine [bpI]. L-Serine/L-Cysteine Na-Dependent Exchange (Cys-L In) (sIEC), encoded by SLC1A4 or SLC1A5.
- L-Isoleucine [cytosol] + L-Serine [bpI] → L-Serine [cytosol] + L-Isoleucine [bpI]. Amino Acid-Polyamine-Organocation (Apc) Tcdb:2.A.3.8.1 (sIEC), encoded by SLC7A5.
- L-Phenylalanine [cytosol] + L-Isoleucine [bpI] → L-Isoleucine [cytosol] + L-Phenylalanine [bpI]. Transport of L-Isoleucine and L-Phenylalanine l by Lat2, encoded by SLC7A8 and SLC3A2. MetaNetX MNXR100819.
- L-Isoleucine [cytosol] + L-Tryptophan [extracellular space] → L-Isoleucine [extracellular space] + L-Tryptophan [cytosol]. Amino Acid-Polyamine-Organocation (Apc) Tcdb:2.A.3.8.1, encoded by SLC7A5. MetaNetX MNXR105570.
- L-Isoleucine [cytosol] + L-Tyrosine [extracellular space] → L-Isoleucine [extracellular space] + L-Tyrosine [cytosol]. Amino Acid-Polyamine-Organocation (Apc) Tcdb:2.A.3.8.1, encoded by SLC7A5. MetaNetX MNXR105580.
- L-Isoleucine [cytosol] + L-Valine [extracellular space] → L-Isoleucine [extracellular space] + L-Valine [cytosol]. Amino Acid-Polyamine-Organocation (Apc) Tcdb:2.A.3.8.1, encoded by SLC7A5. MetaNetX MNXR105603.
- L-Isoleucine [cytosol] + L-Asparagine [bpI] → L-Asparagine [cytosol] + L-Isoleucine [bpI]. Amino Acid-Polyamine-Organocation (Apc) Tcdb:2.A.3.8.1 (sIEC), encoded by SLC7A5.
- L-Isoleucine [bpI] ⇌ L-Isoleucine [cytosol]. Transport of L-Isoleucine  via Diffusion (sIEC), encoded by SLC43A1 or SLC43A2.
- L-Isoleucine [cytosol] + L-Leucine [bpI] ⇌ L-Leucine [cytosol] + L-Isoleucine [bpI]. Amino Acid-Polyamine-Organocation (Apc) Tcdb:2.A.3.8.1 (sIEC), encoded by SLC7A5.
- L-Isoleucine [cytosol] + L-Phenylalanine [bpI] ⇌ L-Phenylalanine [cytosol] + L-Isoleucine [bpI]. Amino Acid-Polyamine-Organocation (Apc) Tcdb:2.A.3.8.1 (sIEC), encoded by SLC7A5.
- L-Phenylalanine [cytosol] + L-Leucine [extracellular space] ⇌ L-Leucine [cytosol] + L-Phenylalanine [extracellular space]. Transport of L-Leucine and L-Phenylalanine l by Lat2, encoded by SLC7A8 and SLC3A2. MetaNetX MNXR101052.
- L-Leucine [cytosol] + L-Arginine [luI] → L-Leucine [luI] + L-Arginine [cytosol]. Amino Acid-Polyamine-Organocation (Apc) Tcdb:2.A.3.8.15 (sIEC), encoded by SLC7A9.
- Sodium [extracellular space] + L-Alanine [extracellular space] + L-Arginine [cytosol] → Sodium [cytosol] + L-Alanine [cytosol] + L-Arginine [extracellular space]. Y+Lat2 Utilized Transport, encoded by SLC7A6. MetaNetX MNXR105830.
- L-Arginine [extracellular space] ⇌ L-Arginine [cytosol]. L-Arginine Transport via Diffusion, encoded by SLC7A1 or SLC7A2 or SLC7A3.
- L-Alanine [extracellular space] + L-Arginine [cytosol] + Hydrogen Ion [extracellular space] → Hydrogen Ion [cytosol] + L-Alanine [cytosol] + L-Arginine [extracellular space]. Transport of Alanine by Y+Lat1 Or Y+Lat2 with Symporter of H, encoded by (SLC3A2 and SLC7A6) or (SLC7A7 and SLC3A2). MetaNetX MNXR95707.
- Sodium [extracellular space] + L-Glutamine [extracellular space] + L-Arginine [cytosol] → Sodium [cytosol] + L-Glutamine [cytosol] + L-Arginine [extracellular space]. Y+Lat2 Utilized Transport, encoded by SLC7A6. MetaNetX MNXR105835.
- L-Glutamine [extracellular space] + L-Arginine [cytosol] + Hydrogen Ion [extracellular space] → Hydrogen Ion [cytosol] + L-Glutamine [cytosol] + L-Arginine [extracellular space]. Transport of Glutamine by Y+Lat1 Or Y+Lat2 with Symporter of H, encoded by (SLC3A2 and SLC7A6) or (SLC7A7 and SLC3A2). MetaNetX MNXR100264.
- Sodium [extracellular space] + L-Arginine [cytosol] + L-Histidine [extracellular space] → Sodium [cytosol] + L-Arginine [extracellular space] + L-Histidine [cytosol]. Transport of L-Histidine by Y+Lat1 Or Y+Lat2 Transporters, encoded by (SLC3A2 and SLC7A6) or (SLC7A7 and SLC3A2). MetaNetX MNXR100650.
- L-Arginine [cytosol] + Hydrogen Ion [extracellular space] + L-Histidine [extracellular space] → Hydrogen Ion [cytosol] + L-Arginine [extracellular space] + L-Histidine [cytosol]. Transport of Histidine by Y+Lat1 Or Y+Lat2 with Symporter of H, encoded by (SLC3A2 and SLC7A6) or (SLC7A7 and SLC3A2). MetaNetX MNXR100651.
- L-Arginine [cytosol] + Hydrogen Ion [extracellular space] + L-Leucine [extracellular space] → Hydrogen Ion [cytosol] + L-Leucine [cytosol] + L-Arginine [extracellular space]. Transport of Leucine by Y+Lat1 Or Y+Lat2 with Symporter of H, encoded by (SLC3A2 and SLC7A6) or (SLC7A7 and SLC3A2). MetaNetX MNXR101059.
- L-Leucine [cytosol] + L-Histidine [luI] → L-Leucine [luI] + L-Histidine [cytosol]. Amino Acid-Polyamine-Organocation (Apc) Tcdb:2.A.3.8.15 (sIEC), encoded by SLC7A9.
- L-Leucine [luI] + Sodium [luI] → Sodium [cytosol] + L-Leucine [cytosol]. Transport of L-Leucine via Sodium Symport (sIEC), encoded by SLC38A1 or SLC7A3 or SLC3A2 or SLC7A2 or SLC7A1 or SLC6A14 or SLC38A4 or (SLC6A19 and CLTRN) or (SLC6A19 and ACE2).
- L-Leucine [cytosol] + L-Isoleucine [luI] → L-Leucine [luI] + L-Isoleucine [cytosol]. transport of L-Isoleucine by LAT1 in association with 4F2hc, across the apical surface of the memebranes., encoded by SLC7A5 and SLC3A2.
- L-Isoleucine [cytosol] + L-Methionine [bpI] → L-Methionine [cytosol] + L-Isoleucine [bpI]. Amino Acid-Polyamine-Organocation (Apc) Tcdb:2.A.3.8.1 (sIEC), encoded by SLC7A5.
- L-Isoleucine [cytosol] + L-Threonine [bpI] → L-Threonine [cytosol] + L-Isoleucine [bpI]. Amino Acid-Polyamine-Organocation (Apc) Tcdb:2.A.3.8.1 (sIEC), encoded by SLC7A5.
- L-Threonine [cytosol] + Sodium [bpI] + L-Alanine [bpI] → Sodium [cytosol] + L-Alanine [cytosol] + L-Threonine [bpI]. L-Alanine/L-Threonine Na-Dependent Exchange (Ala-L In) (sIEC), encoded by SLC1A4 or SLC1A5.
- L-Dopa [cytosol] + L-Threonine [bpI] → L-Threonine [cytosol] + L-Dopa [bpI]. Exit of dopa into portal blood via LAT2/4f2hc, antiport with threonine (bpI), encoded by (SLC7A8) and (SLC3A2).
- L-Threonine [cytosol] + Sodium [bpI] + L-Cysteine [bpI] → Sodium [cytosol] + L-Cysteine [cytosol] + L-Threonine [bpI]. L-Cysteine/L-Threonine Na-Dependent Exchange (Cys-L In) (sIEC), encoded by SLC1A4 or SLC1A5.
- L-Phenylalanine [cytosol] + L-Threonine [bpI] → L-Threonine [cytosol] + L-Phenylalanine [bpI]. transport of L-Threonine into the cell and efflux of L-Phenylalanine out of the cell by LAT2 on the basolateral surfaces of kidney and intestine. (bpI), encoded by SLC7A8 and SLC3A2.
- L-Phenylalanine [bpI] ⇌ L-Phenylalanine [cytosol]. Transport of L-Phenylalanine  via Diffusion (sIEC), encoded by SLC16A10 or SLC43A2 or SLC43A1.
- L-Phenylalanine [luI] ⇌ L-Phenylalanine [cytosol]. Transport of L-Phenylalanine  via Diffusion (sIEC), encoded by SLC16A10 or SLC43A2 or SLC43A1.
- L-Phenylalanine [extracellular space] ⇌ L-Phenylalanine [cytosol]. Transport of L-Phenylalanine via Diffusion, encoded by SLC16A10 or SLC43A2 or SLC43A1. MetaNetX MNXR102637.
- L-Phenylalanine [cytosol] + L-Serine [extracellular space] → L-Phenylalanine [extracellular space] + L-Serine [cytosol]. Amino Acid-Polyamine-Organocation (Apc) Tcdb:2.A.3.8.1, encoded by SLC7A5. MetaNetX MNXR105541.
- Sodium [extracellular space] + L-Phenylalanine [extracellular space] + L-Arginine [cytosol] → Sodium [cytosol] + L-Phenylalanine [cytosol] + L-Arginine [extracellular space]. Y+Lat2 Utilized Transport, encoded by SLC7A6. MetaNetX MNXR105854.
- L-Phenylalanine [cytosol] + L-Threonine [extracellular space] → L-Phenylalanine [extracellular space] + L-Threonine [cytosol]. Transport of L-Threonine and L-Phenylalanine l by Lat2, encoded by SLC7A8 and SLC3A2. MetaNetX MNXR104844.
- L-Phenylalanine [extracellular space] + L-Arginine [cytosol] + Hydrogen Ion [extracellular space] → Hydrogen Ion [cytosol] + L-Phenylalanine [cytosol] + L-Arginine [extracellular space]. Transport of Phenylalanine by Y+Lat1 Or Y+Lat2 with Symport of H, encoded by (SLC3A2 and SLC7A6) or (SLC7A7 and SLC3A2). MetaNetX MNXR102638.
- L-Phenylalanine [cytosol] + L-Tryptophan [extracellular space] → L-Phenylalanine [extracellular space] + L-Tryptophan [cytosol]. Amino Acid-Polyamine-Organocation (Apc) Tcdb:2.A.3.8.1, encoded by SLC7A5. MetaNetX MNXR105564.
- L-Phenylalanine [cytosol] + L-Tyrosine [extracellular space] → L-Phenylalanine [extracellular space] + L-Tyrosine [cytosol]. Transport of L-Tyrosine and L-Phenylalanine l by Lat2, encoded by SLC7A8 and SLC3A2. MetaNetX MNXR104997.
- L-Phenylalanine [cytosol] + L-Valine [extracellular space] → L-Phenylalanine [extracellular space] + L-Valine [cytosol]. Transport of L-Valine and L-Phenylalanine l by Lat2, encoded by SLC7A8 and SLC3A2. MetaNetX MNXR105185.
- L-Phenylalanine [cytosol] + L-Asparagine [bpI] → L-Asparagine [cytosol] + L-Phenylalanine [bpI]. transport of L-Asparagine into the cell and efflux of L-Phenylalanine out of the cell by LAT2 on the basolateral surfaces of kidney and intestine. (bpI), encoded by SLC7A8 and SLC3A2.
- L-Arginine [cytosol] + Sodium [bpI] + L-Phenylalanine [bpI] → Sodium [cytosol] + L-Phenylalanine [cytosol] + L-Arginine [bpI]. Y+Lat2 Utilized Transport (sIEC), encoded by SLC7A6.
- L-Phenylalanine [cytosol] + L-Histidine [bpI] → L-Histidine [cytosol] + L-Phenylalanine [bpI]. Amino Acid-Polyamine-Organocation (Apc) Tcdb:2.A.3.8.15 (sIEC), encoded by SLC7A9.
- L-Arginine [cytosol] + L-Phenylalanine [bpI] + Hydrogen Ion [bpI] → Hydrogen Ion [cytosol] + L-Phenylalanine [cytosol] + L-Arginine [bpI]. Transport of Phenylalanine by Y+Lat1 Or Y+Lat2 with Symport of H (sIEC), encoded by (SLC3A2 and SLC7A6) or (SLC7A7 and SLC3A2).
- L-Phenylalanine [cytosol] + L-Methionine [bpI] → L-Methionine [cytosol] + L-Phenylalanine [bpI]. Amino Acid-Polyamine-Organocation (Apc) Tcdb:2.A.3.8.1, encoded by SLC7A5. MetaNetX MNXR105552.
- L-Phenylalanine [cytosol] + L-Serine [bpI] → L-Serine [cytosol] + L-Phenylalanine [bpI]. Amino Acid-Polyamine-Organocation (Apc) Tcdb:2.A.3.8.1 (sIEC), encoded by SLC7A5.
- L-Serine [extracellular space] ⇌ L-Serine [cytosol]. Major Facilitator (Mfs) Tcdb:2.A.1.44.1, encoded by SLC43A1. MetaNetX MNXR104354.
- L-Serine [cytosol] → L-Serine [bpI]. Major Facilitator (Mfs) Tcdb:2.A.1.44.1 (sIEC), encoded by SLC43A1.
- L-Lysine [cytosol] + Sodium [bpI] + L-Serine [bpI] → Sodium [cytosol] + L-Serine [cytosol] + L-Lysine [bpI]. Serine/Lysine Na-Dependent Exchange (Ser In) (sIEC), encoded by SLC7A7 and SLC3A1.
- Sodium [bpI] + L-Serine [bpI] → Sodium [cytosol] + L-Serine [cytosol]. L-Serine via Sodium Symport (sIEC), encoded by SLC38A1 or SLC6A14 or SLC38A2 or SLC38A4 or (SLC6A19 and CLTRN) or (SLC6A19 and ACE2).
- L-Threonine [cytosol] + Sodium [bpI] + L-Serine [bpI] → Sodium [cytosol] + L-Serine [cytosol] + L-Threonine [bpI]. L-Serine/L-Threonine Na-Dependent Exchange (Ser-L In) (sIEC), encoded by SLC1A4 or SLC1A5.
- L-Phenylalanine [cytosol] + L-Tryptophan [bpI] → L-Tryptophan [cytosol] + L-Phenylalanine [bpI]. Amino Acid-Polyamine-Organocation (Apc) Tcdb:2.A.3.8.1 (sIEC), encoded by SLC7A5.
- L-Phenylalanine [cytosol] + L-Tyrosine [bpI] → L-Tyrosine [cytosol] + L-Phenylalanine [bpI]. transport of L-Tyrosine into the cell and efflux of L-Phenylalanine out of the cell by LAT2 on the basolateral surfaces of kidney and intestine. (bpI), encoded by SLC7A8 and SLC3A2.
- L-Phenylalanine [cytosol] + L-Valine [bpI] → L-Valine [cytosol] + L-Phenylalanine [bpI]. transport of L-Valine into the cell and efflux of L-Phenylalanine out of the cell by LAT2 on the basolateral surfaces of kidney and intestine. (bpI), encoded by SLC7A8 and SLC3A2.
- L-Threonine [extracellular space] ⇌ L-Threonine [cytosol]. Major Facilitator (Mfs) Tcdb:2.A.1.44.1, encoded by SLC43A1. MetaNetX MNXR104852.
- L-Threonine [cytosol] → L-Threonine [bpI]. Major Facilitator (Mfs) Tcdb:2.A.1.44.1 (sIEC), encoded by SLC43A1.
- L-Isoleucine [cytosol] + L-Tryptophan [bpI] → L-Tryptophan [cytosol] + L-Isoleucine [bpI]. Amino Acid-Polyamine-Organocation (Apc) Tcdb:2.A.3.8.1 (sIEC), encoded by SLC7A5.
- L-Isoleucine [cytosol] + L-Tyrosine [bpI] → L-Tyrosine [cytosol] + L-Isoleucine [bpI]. Amino Acid-Polyamine-Organocation (Apc) Tcdb:2.A.3.8.1 (sIEC), encoded by SLC7A5.
- L-Isoleucine [cytosol] + L-Valine [bpI] → L-Valine [cytosol] + L-Isoleucine [bpI]. Amino Acid-Polyamine-Organocation (Apc) Tcdb:2.A.3.8.1 (sIEC), encoded by SLC7A5.
- H2O + Leucylleucine ⇌ 2 L-Leucine in the cytosol. Hydrolysis of Leucylleucine (EC 3.4.13.-), encoded by LAP3. MetaNetX MNXR101050.
- L-Leucine [extracellular space] ⇌ L-Leucine [cytosol]. Transport of L-Leucine via Diffusion, encoded by SLC43A1 or SLC43A2. MetaNetX MNXR101057.
- L-Leucine [cytosol] + L-Lysine [luI] → L-Leucine [luI] + L-Lysine [cytosol]. Amino Acid-Polyamine-Organocation (Apc) Tcdb:2.A.3.8.15 (sIEC), encoded by SLC7A9.
- Sodium [extracellular space] + L-Serine [extracellular space] + L-Lysine [cytosol] → Sodium [cytosol] + L-Serine [cytosol] + L-Lysine [extracellular space]. Serine/Lysine Na-Dependent Exchange (Ser In), encoded by SLC7A7 and SLC3A1. MetaNetX MNXR104345.
- L-Lysine [extracellular space] ⇌ L-Lysine [cytosol]. Transport of L-Lysine via Diffusion, encoded by SLC7A1 or SLC7A2 or SLC38A4 or SLC7A3.
- L-Lysine [cytosol] → L-Lysine [bpI]. Transport of L-Lysine via Diffusion (sIEC), encoded by SLC7A1 or SLC7A2 or SLC38A4 or SLC7A3.
- L-Leucine [cytosol] + L-Methionine [luI] → L-Leucine [luI] + L-Methionine [cytosol]. Methionine/Leucine Exchange (Met In) (sIEC), encoded by SLC3A2 and SLC7A5.
- L-Leucine [cytosol] + Ornithine [luI] → L-Leucine [luI] + Ornithine [cytosol]. Antiport of L-Ornithine and L-Leucine by B0, +At Transporter (sIEC), encoded by SLC7A9 and SLC3A1.
- Ornithine [cytosol] → Ornithine [bpI]. Ornithine Transport via Diffusion (Extracellular to Cytosol) (sIEC), encoded by SLC7A2 or SLC7A1 or SLC7A3.
- L-Leucine [cytosol] + L-Phenylalanine [luI] → L-Leucine [luI] + L-Phenylalanine [cytosol]. Amino Acid-Polyamine-Organocation (Apc) Tcdb:2.A.3.8.1 (sIEC), encoded by SLC7A5.
- L-Leucine [cytosol] + L-Tryptophan [luI] → L-Leucine [luI] + L-Tryptophan [cytosol]. Amino Acid-Polyamine-Organocation (Apc) Tcdb:2.A.3.8.1 (sIEC), encoded by SLC7A5.
- L-Leucine [cytosol] + L-Tyrosine [luI] → L-Leucine [luI] + L-Tyrosine [cytosol]. Y+Lat2 Utilized Transport (sIEC), encoded by SLC7A6.
- L-Leucine [cytosol] + L-Valine [luI] → L-Leucine [luI] + L-Valine [cytosol]. transport of L-Valine by LAT1 in association with 4F2hc, across the apical surface of the memebranes., encoded by SLC7A5 and SLC3A2.
- L-Leucine [cytosol] + L-Alanine [luI] → L-Leucine [luI] + L-Alanine [cytosol]. Amino Acid-Polyamine-Organocation (Apc) Tcdb:2.A.3.8.1 (sIEC), encoded by SLC7A5.
- L-Leucine [bpI] ⇌ L-Leucine [cytosol]. Transport of L-Leucine  via Diffusion (sIEC), encoded by SLC43A1 or SLC43A2.
- L-Leucine [cytosol] + L-Cystine [luI] → L-Leucine [luI] + L-Cystine [cytosol]. Transport of L-Cystine in Exchange of L-Leucine by B0, +At Transporter (sIEC), encoded by SLC7A9 and SLC3A1.
- H2O + Leucyl-Glycine ⇌ L-Leucine + Glycine in the cytosol. Hydrolysis of Leucylglycine (EC 3.4.11.1), no gene assigned. MetaNetX MNXR101042.
- H2O + Glycyl-glycine ⇌ 2 Glycine in the cytosol. Hydrolysis of Glycylycine for Uptake, encoded by CNDP1 or CNDP2. MetaNetX MNXR100345.
- H2O + Glycylsarcosine ⇌ Glycine + Sarcosine in the cytosol. Hydrolysis of Glycylsarcosine for Uptake, encoded by TPP1. MetaNetX MNXR100361.
- Sodium [extracellular space] + L-Arginine [cytosol] + L-Leucine [extracellular space] → Sodium [cytosol] + L-Leucine [cytosol] + L-Arginine [extracellular space]. Y+Lat2 Utilized Transport, encoded by SLC7A6. MetaNetX MNXR105869.
- Sodium [extracellular space] + L-Arginine [cytosol] + L-Methionine [extracellular space] → Sodium [cytosol] + L-Arginine [extracellular space] + L-Methionine [cytosol]. Y+Lat2 Utilized Transport, encoded by SLC7A6. MetaNetX MNXR105844.
- L-Arginine [cytosol] + Hydrogen Ion [extracellular space] + L-Methionine [extracellular space] → Hydrogen Ion [cytosol] + L-Arginine [extracellular space] + L-Methionine [cytosol]. Transport of Methionine by Y+Lat1 Or Y+Lat2 with Symporter of H, encoded by (SLC3A2 and SLC7A6) or (SLC7A7 and SLC3A2). MetaNetX MNXR101494.
- L-Dopa [luI] + L-Arginine [cytosol] → L-Dopa [cytosol] + L-Arginine [luI]. Uptake of dopa by rBAT-b0,+AT transport protein, antiport with arginine, encoded by (SLC7A9) and (SLC3A1).
- L-Dopa [cytosol] + L-Glutamic acid [extracellular space] → L-Dopa [extracellular space] + L-Glutamic acid [cytosol]. Exit of dopa into portal blood via LAT2/4f2hc, antiport with glutamine, encoded by (SLC7A8) and (SLC3A2).
- L-Dopa [cytosol] + L-Cysteine [extracellular space] → L-Dopa [extracellular space] + L-Cysteine [cytosol]. Exit of dopa into portal blood via LAT2/4f2hc, antiport with cysteine, encoded by (SLC7A8) and (SLC3A2).
- L-Dopa [cytosol] + L-Histidine [extracellular space] → L-Dopa [extracellular space] + L-Histidine [cytosol]. Exit of dopa into portal blood via LAT2/4f2hc, antiport with histidine, encoded by (SLC7A8) and (SLC3A2).
- L-Dopa [cytosol] + L-Leucine [extracellular space] → L-Leucine [cytosol] + L-Dopa [extracellular space]. Exit of dopa into portal blood via LAT2/4f2hc, antiport with leucine, encoded by (SLC7A8) and (SLC3A2).
- L-Dopa [cytosol] + L-Methionine [extracellular space] → L-Dopa [extracellular space] + L-Methionine [cytosol]. Exit of dopa into portal blood via LAT2/4f2hc, antiport with methionine, encoded by (SLC7A8) and (SLC3A2).
- L-Dopa [cytosol] + L-Leucine [bpI] → L-Leucine [cytosol] + L-Dopa [bpI]. Exit of dopa into portal blood via LAT2/4f2hc, antiport with leucine (bpI), encoded by (SLC7A8) and (SLC3A2).
- L-Dopa [cytosol] + L-Methionine [bpI] → L-Methionine [cytosol] + L-Dopa [bpI]. Exit of dopa into portal blood via LAT2/4f2hc, antiport with methionine (bpI), encoded by (SLC7A8) and (SLC3A2).
- L-Dopa [cytosol] + L-Tryptophan [bpI] → L-Tryptophan [cytosol] + L-Dopa [bpI]. Exit of dopa into portal blood via LAT2/4f2hc, antiport with tryptophan (bpI), encoded by (SLC7A8) and (SLC3A2).
- L-Dopa [cytosol] + L-Tyrosine [bpI] → L-Tyrosine [cytosol] + L-Dopa [bpI]. Exit of dopa into portal blood via LAT2/4f2hc, antiport with tyrosine (bpI), encoded by (SLC7A8) and (SLC3A2).
- L-Dopa [cytosol] + L-Valine [bpI] → L-Valine [cytosol] + L-Dopa [bpI]. Exit of dopa into portal blood via LAT2/4f2hc, antiport with valine (bpI), encoded by (SLC7A8) and (SLC3A2).
- L-Arginine [cytosol] + L-Lysine [luI] → L-Arginine [luI] + L-Lysine [cytosol]. Arginine/Lysine Exchanger (Arg In) (sIEC), encoded by SLC7A6 and SLC3A2.
- L-Arginine [cytosol] + L-Tyrosine [luI] → L-Arginine [luI] + L-Tyrosine [cytosol]. Amino Acid-Polyamine-Organocation (Apc) Tcdb:2.A.3.8.1 (sIEC), encoded by SLC7A5.
- L-Arginine [cytosol] + Sodium [bpI] + L-Alanine [bpI] → Sodium [cytosol] + L-Alanine [cytosol] + L-Arginine [bpI]. Y+Lat2 Utilized Transport (sIEC), encoded by SLC7A6.
- L-Arginine [cytosol] + L-Alanine [bpI] + Hydrogen Ion [bpI] → Hydrogen Ion [cytosol] + L-Alanine [cytosol] + L-Arginine [bpI]. Transport of Alanine by Y+Lat1 Or Y+Lat2 with Symporter of H (sIEC), encoded by (SLC3A2 and SLC7A6) or (SLC7A7 and SLC3A2).
- L-Arginine [cytosol] + Sodium [bpI] + L-Histidine [bpI] → Sodium [cytosol] + L-Histidine [cytosol] + L-Arginine [bpI]. Transport of L-Histidine by Y+Lat1 Or Y+Lat2 Transporters (sIEC), encoded by (SLC3A2 and SLC7A6) or (SLC7A7 and SLC3A2).
- L-Arginine [cytosol] + L-Histidine [bpI] + Hydrogen Ion [bpI] → Hydrogen Ion [cytosol] + L-Histidine [cytosol] + L-Arginine [bpI]. Transport of Histidine by Y+Lat1 Or Y+Lat2 with Symporter of H (sIEC), encoded by (SLC3A2 and SLC7A6) or (SLC7A7 and SLC3A2).
- L-Arginine [cytosol] + L-Leucine [bpI] + Hydrogen Ion [bpI] → Hydrogen Ion [cytosol] + L-Leucine [cytosol] + L-Arginine [bpI]. Transport of Leucine by Y+Lat1 Or Y+Lat2 with Symporter of H (sIEC), encoded by (SLC3A2 and SLC7A6) or (SLC7A7 and SLC3A2).
- L-Arginine [cytosol] + Sodium [bpI] + L-Leucine [bpI] → Sodium [cytosol] + L-Leucine [cytosol] + L-Arginine [bpI]. Y+Lat2 Utilized Transport (sIEC), encoded by SLC7A6.
- L-Arginine [cytosol] + Sodium [bpI] + L-Methionine [bpI] → Sodium [cytosol] + L-Methionine [cytosol] + L-Arginine [bpI]. Y+Lat2 Utilized Transport (sIEC), encoded by SLC7A6.
- L-Arginine [cytosol] + L-Methionine [bpI] + Hydrogen Ion [bpI] → Hydrogen Ion [cytosol] + L-Methionine [cytosol] + L-Arginine [bpI]. Transport of Methionine by Y+Lat1 Or Y+Lat2 with Symporter of H (sIEC), encoded by (SLC3A2 and SLC7A6) or (SLC7A7 and SLC3A2).
- L-Arginine [cytosol] → L-Arginine [bpI]. L-Arginine Transport via Diffusion (sIEC), encoded by SLC7A1 or SLC7A2 or SLC7A3.
- Sodium [bpI] + L-Histidine [bpI] → Sodium [cytosol] + L-Histidine [cytosol]. L-Histidine Transport in via Sodium Symport (sIEC), encoded by SLC6A14 or SLC38A2.
- Sodium [extracellular space] + L-Histidine [extracellular space] → Sodium [cytosol] + L-Histidine [cytosol]. L-Histidine Transport in via Sodium Symport, encoded by SLC6A14 or SLC38A2. MetaNetX MNXR100646.
- Sodium [extracellular space] + L-Serine [extracellular space] → Sodium [cytosol] + L-Serine [cytosol]. L-Serine via Sodium Symport, encoded by SLC38A1 or SLC6A14 or SLC38A2 or SLC38A4 or (SLC6A19 and CLTRN) or (SLC6A19 and ACE2). MetaNetX MNXR104346.
- Thiamine [cytosol] + Hydrogen Ion [bpI] → Hydrogen Ion [cytosol] + Thiamine [bpI]. Thiamine Transport in via Proton Antiport (sIEC), encoded by SLC19A3 or SLC19A2.
- NAD + L-Proline → 2 Hydrogen Ion + NADH + 1-Pyrroline-5-Carboxylate in the cytosol. L-ProlineNAD+ 5-Oxidoreductase (EC 1.5.1.2, 1.5.99.8), encoded by PRODH2. KEGG R01248; MetaNetX MNXR102303.
- Sodium [extracellular space] + L-Alanine [extracellular space] + L-Proline [cytosol] → Sodium [cytosol] + L-Alanine [cytosol] + L-Proline [extracellular space]. Y+Lat2 Utilized Transport, encoded by SLC7A6. MetaNetX MNXR105635.
- L-Proline [extracellular space] ⇌ L-Proline [cytosol]. Transport of Proline via Pat4, encoded by SLC36A4. MetaNetX MNXR4457.
- L-Proline [cytosol] + Sodium [bpI] + L-Alanine [bpI] → Sodium [cytosol] + L-Alanine [cytosol] + L-Proline [bpI]. Y+Lat2 Utilized Transport (sIEC), encoded by SLC7A6.
- L-Proline [cytosol] → L-Proline [bpI]. Transport of Proline via Pat4 (sIEC), encoded by SLC36A4.
- Hydrogen Ion [luI] + beta-Alanine [luI] → Hydrogen Ion [cytosol] + beta-Alanine [cytosol]. Transport of Beta Alanine by Pat1 in Renal And Intestinal CellsTransport of 3-Ureidopropionate (sIEC), encoded by SLC36A1.
- beta-Alanine [cytosol] ⇌ beta-Alanine [extracellular space]. Amino Acid Transporter Atb0+ Facilitated Diffusion, no gene assigned. MetaNetX MNXR95682.
- beta-Alanine [cytosol] ⇌ beta-Alanine [bpI]. Amino Acid Transporter Atb0+ Facilitated Diffusion (sIEC), no gene assigned.
- Hydrogen Ion [luI] + Fe2+ [luI] → Hydrogen Ion [cytosol] + Fe2+ [cytosol]. Uptake of Food Iron by Dmt1 Transporter (sIEC), encoded by SLC11A2.
- Hydrogen Ion [luI] + Folic acid [luI] → Hydrogen Ion [cytosol] + Folic acid [cytosol]. Transport of Folate (sIEC), encoded by SLC46A1.
- Hydrogen Ion [luI] + gamma-Aminobutyric acid [luI] → Hydrogen Ion [cytosol] + gamma-Aminobutyric acid [cytosol]. Transport of 4-Aminobutyrate  via Proton Symport, Reversible (sIEC), encoded by SLC36A1.
- 3 Sodium [luI] + Hydrogen Ion [luI] + Potassium [cytosol] + L-Glutamic acid [luI] → Hydrogen Ion [cytosol] + 3 Sodium [cytosol] + L-Glutamic acid [cytosol] + Potassium [luI]. Glutamate Transport via Na, H Symport And K Antiport (sIEC), encoded by SLC1A6 or SLC1A1 or SLC1A3 or SLC1A2 or SLC1A7.
- Hydrogen Ion [luI] + Glycylleucine [luI] → Hydrogen Ion [cytosol] + Glycylleucine [cytosol]. Transport of Glycylleucine by the Apical Pept1 Amino Acid Transporters (sIEC), encoded by SLC15A1.
- Hydrogen Ion [luI] + Glycine [luI] → Hydrogen Ion [cytosol] + Glycine [cytosol]. Glycine Reversible Transport via Proton Symport (sIEC), encoded by SLC36A2 or SLC36A1.
- Hydrogen Ion [luI] + Glycyl-Phenylalanine [luI] → Hydrogen Ion [cytosol] + Glycyl-Phenylalanine [cytosol]. Transport of Glycylphenylalanine by the Apical Pept1 Amino Acid Transporters (sIEC), encoded by SLC15A1.
- Hydrogen Ion [luI] + Glycylproline [luI] → Hydrogen Ion [cytosol] + Glycylproline [cytosol]. Transport of Glycylproline by the Apical Pept1 Amino Acid Transporters (sIEC), encoded by SLC15A1.
- Hydrogen Ion [luI] + L-Lactic acid [luI] → Hydrogen Ion [cytosol] + L-Lactic acid [cytosol]. L-Lactate Reversible Transport via Proton Symport (sIEC), encoded by SLC16A7 or SLC16A8 or SLC16A1 or SLC16A3 or BSG.
- Hydrogen Ion [luI] + Leucylleucine [luI] → Hydrogen Ion [cytosol] + Leucylleucine [cytosol]. Transport of Leucylleucine by the Apical Pept1 Amino Acid Transporters (sIEC), encoded by SLC15A1.
- Hydrogen Ion [luI] + Nicotinic acid [luI] → Hydrogen Ion [cytosol] + Nicotinic acid [cytosol]. Transport of Nicotinate (sIEC), encoded by SLC22A13.
- Nicotinic acid [cytosol] → Nicotinic acid [bpI]. release of nicotinate at the basolateral surface (bpI), no gene assigned.
- Hydrogen Ion [luI] + Heme [luI] → Hydrogen Ion [cytosol] + Heme [cytosol]. Transport of Heme (sIEC), no gene assigned.
- Heme [cytosol] → Heme [extracellular space]. Release of Heme into the Blood, encoded by SLC46A1 or FLVCR1.
- Heme [extracellular space] → Heme [cytosol]. Heme Transport, no gene assigned. MetaNetX MNXR102625.
- Heme [cytosol] → Heme [bpI]. Release of Heme into the Blood (sIEC), encoded by SLC46A1 or FLVCR1.
- Heme [bpI] → Heme [cytosol]. Transport of Heme (sIEC), no gene assigned.
- Hydrogen Ion [luI] + L-Prolinylglycine [luI] → Hydrogen Ion [cytosol] + L-Prolinylglycine [cytosol]. Transport of Prolylglycine by the Apical Pept1 Amino Acid Transporters (sIEC), encoded by SLC15A1.
- Hydrogen Ion [luI] + L-Proline [luI] → Hydrogen Ion [cytosol] + L-Proline [cytosol]. L-Proline Reversible Transport via Proton Symport (sIEC), encoded by SLC36A2 or SLC36A1.
- Hydrogen Ion [luI] + Taurine [luI] → Hydrogen Ion [cytosol] + Taurine [cytosol]. Transport of Taurine by Pat1 (sIEC), encoded by SLC36A1.
- Taurine [cytosol] → Taurine [bpI]. Secretion of Taurine (sIEC), no gene assigned.
- Hydrogen Ion [luI] + D-Alanyl-D-Alanine [luI] → Hydrogen Ion [cytosol] + D-Alanyl-D-Alanine [cytosol]. Transport of Alanylalanine by the Apical Pept1 Amino Acid Transporters (sIEC), encoded by SLC15A1.
- Hydrogen Ion [luI] + Glycyl-glycine [luI] → Hydrogen Ion [cytosol] + Glycyl-glycine [cytosol]. Transport of Glycyl-Glycine by the Apical Pept1 Amino Acid Transporters (sIEC), encoded by SLC15A1.
- Hydrogen Ion [luI] + Leucyl-Glycine [luI] → Hydrogen Ion [cytosol] + Leucyl-Glycine [cytosol]. Transport of Leucylglycine by the Apical Pept1 Amino Acid Transporters (sIEC), encoded by SLC15A1.
- H2O [cytosol] + ATP [cytosol] + Thiamine [cytosol] → Hydrogen Ion [cytosol] + ADP [cytosol] + Phosphate [cytosol] + Thiamine [bpI]. Transport of Thiamine (sIEC), no gene assigned.
- Hydrogen carbonate [cytosol] + "7-Dehydrocholic acid; 7-Oxodeoxycholic acid; 7oxo-3alpha,12alpha-Dihydroxy-5beta-cholan-24-oic acid" [bpI] ⇌ Hydrogen carbonate [bpI] + "7-Dehydrocholic acid; 7-Oxodeoxycholic acid; 7oxo-3alpha,12alpha-Dihydroxy-5beta-cholan-24-oic acid" [cytosol]. 7DHCHOLt7DHCHOLt2 (sIEC), encoded by SLCO1B3 or SLCO1B1 or SLC51B or SLC51A.
- H2O [cytosol] + ATP [cytosol] + "7-Dehydrocholic acid; 7-Oxodeoxycholic acid; 7oxo-3alpha,12alpha-Dihydroxy-5beta-cholan-24-oic acid" [cytosol] → Hydrogen Ion [cytosol] + ADP [cytosol] + Phosphate [cytosol] + "7-Dehydrocholic acid; 7-Oxodeoxycholic acid; 7oxo-3alpha,12alpha-Dihydroxy-5beta-cholan-24-oic acid" [bpI]. 7DHCHOLabc (sIEC), encoded by ABCC3 or ABCB11 or ABCC3 or ABCC3 or ABCC2 or ABCC4.
- Hydrogen carbonate [cytosol] + 7-Dehydrochenodeoxycholic acid; 7oxo-3alpha-hydroxy-5beta-cholan-24-oic acid [bpI] ⇌ Hydrogen carbonate [bpI] + 7-Dehydrochenodeoxycholic acid; 7oxo-3alpha-hydroxy-5beta-cholan-24-oic acid [cytosol]. 7DHCDCHOLt7DHCDCHOLt2 (sIEC), encoded by SLCO1B3 or SLCO1B1 or SLC51B or SLC51A.
- H2O [cytosol] + ATP [cytosol] + 7-Dehydrochenodeoxycholic acid; 7oxo-3alpha-hydroxy-5beta-cholan-24-oic acid [cytosol] → Hydrogen Ion [cytosol] + ADP [cytosol] + Phosphate [cytosol] + 7-Dehydrochenodeoxycholic acid; 7oxo-3alpha-hydroxy-5beta-cholan-24-oic acid [bpI]. 7DHCDCHOLabc (sIEC), encoded by ABCC3 or ABCB11 or ABCC3 or ABCC3 or ABCC2 or ABCC4.
- Hydrogen carbonate [cytosol] + "Ursocholic acid; 3alpha,7beta,12alpha-Trihydroxy-5beta-cholan-24-oic acid; 3alpha,7beta,12alpha-Trihydroxy-5beta-cholanic acid; 7beta-Hydroxyisocholic acid; 7-Epicholic acid" [bpI] ⇌ Hydrogen carbonate [bpI] + "Ursocholic acid; 3alpha,7beta,12alpha-Trihydroxy-5beta-cholan-24-oic acid; 3alpha,7beta,12alpha-Trihydroxy-5beta-cholanic acid; 7beta-Hydroxyisocholic acid; 7-Epicholic acid" [cytosol]. UCHOLtUCHOLt2 (sIEC), encoded by SLCO1B3 or SLCO1B1 or SLC51B or SLC51A.
- Hydrogen carbonate [cytosol] + Ursodeoxycholic acid [bpI] ⇌ Hydrogen carbonate [bpI] + Ursodeoxycholic acid [cytosol]. UDCHOLtUDCHOLt2 (sIEC), encoded by SLCO1B3 or SLCO1B1 or SLC51B or SLC51A.
- H2O [cytosol] + ATP [cytosol] + Ursodeoxycholic acid [cytosol] → Hydrogen Ion [cytosol] + ADP [cytosol] + Phosphate [cytosol] + Ursodeoxycholic acid [bpI]. Transport of Bile Acid, Ursodeoxycholate, Active Transport (sIEC), encoded by ABCC3 or ABCB11 or ABCC3 or ABCC3 or ABCC2 or ABCC4.
- Hydrogen carbonate [cytosol] + "3-Dehydrocholic acid; 3oxo-7alpha,12alpha-Dihydroxy-5beta-cholan-24-oic acid" [bpI] ⇌ Hydrogen carbonate [bpI] + "3-Dehydrocholic acid; 3oxo-7alpha,12alpha-Dihydroxy-5beta-cholan-24-oic acid" [cytosol]. 3DHCHOLt3DHCHOLt2 (sIEC), encoded by SLCO1B3 or SLCO1B1 or SLC51B or SLC51A.
- H2O [cytosol] + ATP [cytosol] + "3-Dehydrocholic acid; 3oxo-7alpha,12alpha-Dihydroxy-5beta-cholan-24-oic acid" [cytosol] → Hydrogen Ion [cytosol] + ADP [cytosol] + Phosphate [cytosol] + "3-Dehydrocholic acid; 3oxo-7alpha,12alpha-Dihydroxy-5beta-cholan-24-oic acid" [bpI]. 3DHCHOLabc (sIEC), encoded by ABCC3 or ABCB11 or ABCC3 or ABCC3 or ABCC2 or ABCC4.
- Hydrogen carbonate [cytosol] + 3-Dehydrochenodeoxychollyc acid; 7oxo-3alpha-hydroxy-5beta-cholan-24-oic acid [bpI] ⇌ Hydrogen carbonate [bpI] + 3-Dehydrochenodeoxychollyc acid; 7oxo-3alpha-hydroxy-5beta-cholan-24-oic acid [cytosol]. 3DHCDCHOLt3DHCDCHOLt2 (sIEC), encoded by SLCO1B3 or SLCO1B1 or SLC51B or SLC51A.
- H2O [cytosol] + ATP [cytosol] + 3-Dehydrochenodeoxychollyc acid; 7oxo-3alpha-hydroxy-5beta-cholan-24-oic acid [cytosol] → Hydrogen Ion [cytosol] + ADP [cytosol] + Phosphate [cytosol] + 3-Dehydrochenodeoxychollyc acid; 7oxo-3alpha-hydroxy-5beta-cholan-24-oic acid [bpI]. 3DHCDCHOLabc (sIEC), encoded by ABCC3 or ABCB11 or ABCC3 or ABCC3 or ABCC2 or ABCC4.
- Hydrogen carbonate [cytosol] + "Isochenodeoxycholic acid; 3beta,7alpha,12alpha-Trihydroxy-5beta-cholanic acid" [bpI] ⇌ Hydrogen carbonate [bpI] + "Isochenodeoxycholic acid; 3beta,7alpha,12alpha-Trihydroxy-5beta-cholanic acid" [cytosol]. ISOCHOLtISOCHOLt2 (sIEC), encoded by SLCO1B3 or SLCO1B1 or SLC51B or SLC51A.
- Hydrogen carbonate [cytosol] + "Isochenodeoxycholic acid; 3beta,7alpha-Dihydroxy-5beta-cholanic acid" [bpI] ⇌ Hydrogen carbonate [bpI] + "Isochenodeoxycholic acid; 3beta,7alpha-Dihydroxy-5beta-cholanic acid" [cytosol]. ICDCHOLtICDCHOLt2 (sIEC), encoded by SLCO1B3 or SLCO1B1 or SLC51B or SLC51A.
- Hydrogen carbonate [cytosol] + Coprostanol [bpI] ⇌ Hydrogen carbonate [bpI] + Coprostanol [cytosol]. COPROSTtCOPROSTt2 (sIEC), encoded by SLCO1B3 or SLCO1B1 or SLC51B or SLC51A.
- H2O [cytosol] + ATP [cytosol] + Coprostanol [cytosol] → Hydrogen Ion [cytosol] + ADP [cytosol] + Phosphate [cytosol] + Coprostanol [bpI]. COPROSTabc (sIEC), encoded by ABCC3 or ABCB11 or ABCC3 or ABCC3 or ABCC2 or ABCC4.
- Hydrogen carbonate [cytosol] + Taurohyocholate [bpI] ⇌ Hydrogen carbonate [bpI] + Taurohyocholate [cytosol]. THYOCHOLtTHYOCHOLt2 (sIEC), encoded by SLCO1B3 or SLCO1B1 or SLC51B or SLC51A.
- Hydrogen carbonate [cytosol] + Hyocholic acid [bpI] ⇌ Hydrogen carbonate [bpI] + Hyocholic acid [cytosol]. HYOCHOLtHYOCHOLt2HYOCHOLtr (sIEC), encoded by SLCO1B3 or SLCO1B1 or SLC51B or SLC51A.
- Hydrogen carbonate [cytosol] + 3-dehydro-Deoxycholate [bpI] ⇌ Hydrogen carbonate [bpI] + 3-dehydro-Deoxycholate [cytosol]. 3DHDCAt3DHDCAt2 (sIEC), encoded by SLCO1B3 or SLCO1B1 or SLC51B or SLC51A.
- H2O [cytosol] + ATP [cytosol] + 3-dehydro-Deoxycholate [cytosol] → Hydrogen Ion [cytosol] + ADP [cytosol] + Phosphate [cytosol] + 3-dehydro-Deoxycholate [luI]. 3DHDCAabc (sIEC), encoded by ABCC3 or ABCB11 or ABCC3 or ABCC3 or ABCC2.
- 2 Sodium [luI] + 3-dehydro-Deoxycholate [luI] → 2 Sodium [cytosol] + 3-dehydro-Deoxycholate [cytosol]. 3DHDCAt2 (sIEC), encoded by SLC10A1 or SLC10A2.
- H2O [cytosol] + ATP [cytosol] + 3-dehydro-Deoxycholate [cytosol] → Hydrogen Ion [cytosol] + ADP [cytosol] + Phosphate [cytosol] + 3-dehydro-Deoxycholate [bpI]. 3DHDCAabc (sIEC), encoded by ABCC3 or ABCB11 or ABCC3 or ABCC3 or ABCC2.
- Hydrogen carbonate [cytosol] + 3-dehydro-Lithocholate [bpI] ⇌ Hydrogen carbonate [bpI] + 3-dehydro-Lithocholate [cytosol]. 3DHLCAt3DHLCAt2 (sIEC), encoded by SLCO1B3 or SLCO1B1 or SLC51B or SLC51A.
- H2O [cytosol] + ATP [cytosol] + 3-dehydro-Lithocholate [cytosol] → Hydrogen Ion [cytosol] + ADP [cytosol] + Phosphate [cytosol] + 3-dehydro-Lithocholate [luI]. 3DHLCAabc (sIEC), encoded by ABCC3 or ABCB11 or ABCC3 or ABCC3 or ABCC2.
- 2 Sodium [luI] + 3-dehydro-Lithocholate [luI] → 2 Sodium [cytosol] + 3-dehydro-Lithocholate [cytosol]. 3DHLCAt2 (sIEC), encoded by SLC10A1 or SLC10A2.
- H2O [cytosol] + ATP [cytosol] + 3-dehydro-Lithocholate [cytosol] → Hydrogen Ion [cytosol] + ADP [cytosol] + Phosphate [cytosol] + 3-dehydro-Lithocholate [bpI]. 3DHLCAabc (sIEC), encoded by ABCC3 or ABCB11 or ABCC3 or ABCC3 or ABCC2.
- Hyocholic acid [cytosol] ⇌ Hyocholic acid [endoplasmic reticulum]. Bile salt transport (hyocholic acid), no gene assigned.
- H2O [cytosol] + ATP [cytosol] + Hyocholic acid [cytosol] → Hydrogen Ion [cytosol] + ADP [cytosol] + Phosphate [cytosol] + Hyocholic acid [luI]. HYOCHOLabc (sIEC), encoded by ABCC3 or ABCB11 or ABCC3 or ABCC3 or ABCC2.
- 2 Sodium [luI] + Hyocholic acid [luI] → 2 Sodium [cytosol] + Hyocholic acid [cytosol]. HYOCHOLt2 (sIEC), encoded by SLC10A1 or SLC10A2.
- H2O [cytosol] + ATP [cytosol] + Hyocholic acid [cytosol] → Hydrogen Ion [cytosol] + ADP [cytosol] + Phosphate [cytosol] + Hyocholic acid [bpI]. HYOCHOLabc (sIEC), encoded by ABCC3 or ABCB11 or ABCC3 or ABCC3 or ABCC2.
- H2O [cytosol] + ATP [cytosol] + Taurohyocholate [cytosol] → Hydrogen Ion [cytosol] + ADP [cytosol] + Phosphate [cytosol] + Taurohyocholate [luI]. THYOCHOLabc (sIEC), encoded by ABCC3 or ABCB11 or ABCC3 or ABCC3 or ABCC2.
- 2 Sodium [luI] + Taurohyocholate [luI] → 2 Sodium [cytosol] + Taurohyocholate [cytosol]. THYOCHOLt2 (sIEC), encoded by SLC10A1 or SLC10A2.
- H2O [cytosol] + ATP [cytosol] + Taurohyocholate [cytosol] → Hydrogen Ion [cytosol] + ADP [cytosol] + Phosphate [cytosol] + Taurohyocholate [bpI]. THYOCHOLabc (sIEC), encoded by ABCC3 or ABCB11 or ABCC3 or ABCC3 or ABCC2.
- H2O [cytosol] + ATP [cytosol] + "Isochenodeoxycholic acid; 3beta,7alpha-Dihydroxy-5beta-cholanic acid" [cytosol] → Hydrogen Ion [cytosol] + ADP [cytosol] + Phosphate [cytosol] + "Isochenodeoxycholic acid; 3beta,7alpha-Dihydroxy-5beta-cholanic acid" [bpI]. ICDCHOLabc (sIEC), encoded by ABCC3 or ABCB11 or ABCC3 or ABCC3 or ABCC2 or ABCC4.
- H2O [cytosol] + ATP [cytosol] + "Isochenodeoxycholic acid; 3beta,7alpha,12alpha-Trihydroxy-5beta-cholanic acid" [cytosol] → Hydrogen Ion [cytosol] + ADP [cytosol] + Phosphate [cytosol] + "Isochenodeoxycholic acid; 3beta,7alpha,12alpha-Trihydroxy-5beta-cholanic acid" [bpI]. ISOCHOLabc (sIEC), encoded by ABCC3 or ABCB11 or ABCC3 or ABCC3 or ABCC2 or ABCC4.